AGORA2 Staphylococcus aureus M0964: Fatty acid oxidation
Organism: Staphylococcus aureus M0964
9 reactions and 8 genes.

- Acetyl-CoA + Butanoyl-CoA ⇌ 3-Oxohexanoyl-CoA + Coenzyme A in the cytosol. acetyl-CoA C-acyltransferase (butanoyl-CoA) (r) (EC 2.3.1.16), encoded by (WUM_RS04930 or WUM_RS06580 or WUM_RS05530) or (WUM_RS06580 or WUM_RS05530).
- Acetyl-CoA + Hexanoyl-CoA (n-C6:0CoA) ⇌ 3-Oxooctanoyl-CoA + Coenzyme A in the cytosol. acetyl-CoA C-acyltransferase (hexanoyl-CoA) (r) (EC 2.3.1.16), encoded by WUM_RS04930 or WUM_RS05530 or WUM_RS06580.
- Acetyl-CoA + Octanoyl-CoA (n-C8:0CoA) ⇌ 3-Oxodecanoyl-CoA + Coenzyme A in the cytosol. acetyl-CoA C-acyltransferase (octanoyl-CoA) (r) (EC 2.3.1.16), encoded by WUM_RS04930 or WUM_RS06580 or WUM_RS05530.
- Acetyl-CoA + Decanoyl-CoA (n-C10:0CoA) ⇌ 3-Oxododecanoyl-CoA + Coenzyme A in the cytosol. acetyl-CoA C-acyltransferase (decanoyl-CoA) (r) (EC 2.3.1.16), encoded by WUM_RS05530 or WUM_RS06580 or WUM_RS04930.
- Acetyl-CoA + Dodecanoyl-CoA (n-C12:0CoA) ⇌ 3-Oxotetradecanoyl-CoA + Coenzyme A in the cytosol. acetyl-CoA C-acyltransferase (dodecanoyl-CoA) (r) (EC 2.3.1.16), encoded by WUM_RS04930 or WUM_RS05530 or WUM_RS06580.
- Acetyl-CoA + Tetradecanoyl-CoA (n-C14:0CoA) ⇌ 3-oxopalmitoyl-CoA(4-) + Coenzyme A in the cytosol. acetyl-CoA C-acyltransferase (tetradecanoyl-CoA) (r) (EC 2.3.1.16), encoded by WUM_RS04930 or WUM_RS06580 or WUM_RS05530.
- Acetyl-CoA + ATP + Bicarbonate → ADP + proton + Malonyl-CoA + hydrogenphosphate in the cytosol. Acetyl Coenzyme A Carboxylase (EC 6.4.1.2), encoded by WUM_RS11840 or WUM_RS11845.
- acyl carrier protein + Malonyl-CoA ⇌ Coenzyme A + Malonyl-[acyl-carrier protein] in the cytosol. Malonyl Coenzyme A-Acp Transacylase (EC 2.3.1.85), encoded by WUM_RS09685.
- acyl carrier protein + Acetyl-CoA ⇌ Acetyl-ACP + Coenzyme A in the cytosol. Acetyl Coenzyme A Acp Transacylase (EC 2.3.1.38), encoded by WUM_RS08480 and WUM_RS08485.

Genes: WUM_RS04930, WUM_RS06580, WUM_RS05530, WUM_RS11840, WUM_RS11845, WUM_RS08480, WUM_RS08485, WUM_RS09685